Tetracycline biosynthesis in Hydrogenobacter thermophilus (strain DSM 6534 / IAM 12695 / TK-6)
Subsystem of Path2Models BMID000000142515, a genome-scale metabolic model of Hydrogenobacter thermophilus (strain DSM 6534 / IAM 12695 / TK-6). It holds 1 reaction and 4 genes.
The model assigns no subsystems; reactions are grouped by the KEGG pathway of their KEGG reaction, so a group may be only a fragment of its pathway. Arrows are two-way because the pipeline did not curate directions.

1. Acetyl-CoA:carbon-dioxide ligase (ADP-forming) (MNXR358_i), EC 6.4.1.2
   H(+) + malonyl-CoA(5-) + ADP + phosphate <-> acetyl-CoA(4-) + ATP + bicarbonate  (intracellular)
   Genes: Hydth_0259 or Hydth_1611 or Hydth_1690 or Hydth_1899